NceranaeBRL01 (maureencarey/paradigm): Cell Envelope Biosynthesis
Organism: an organism or community that the file does not name
16 reactions and 6 genes.
The model file names no subsystems; reactions are grouped by the subsystem or pathway that their identifiers have in BiGG, VMH, KEGG or MetaCyc, so a group may be only a fragment of its pathway.

1. Glucosamine-1-phosphate N-acetyltransferase, EC 2.3.1.4, 2.3.1.157
   Acetyl-CoA + D-Glucosamine 1-phosphate => N-Acetyl-D-glucosamine 1-phosphate + Coenzyme A + H+  (cytoplasm)
   Genes: NCER_100660-t26_1-p1

2. UDP-N-acetylglucosamine diphosphorylase, EC 2.7.7.23
   N-Acetyl-D-glucosamine 1-phosphate + H+ + UTP => Diphosphate + UDP-N-acetyl-D-glucosamine  (cytoplasm)
   Genes: NCER_100660-t26_1-p1 or NCER_100956-t26_1-p1

3. Mannose-1-phosphate guanylyltransferase (GDP), EC 2.7.7.22
   GDP + H+ + D-Mannose 1-phosphate => GDP-D-mannose + Phosphate  (cytoplasm)
   Genes: NCER_100660-t26_1-p1

4. UTP-glucose-1-phosphate uridylyltransferase (irreversible), EC 2.7.7.64, 2.7.7.9
   D-Glucose 1-phosphate + H+ + UTP => Diphosphate + UDPglucose  (cytoplasm)
   Genes: NCER_100660-t26_1-p1 or NCER_100663-t26_1-p1

5. Phosphoglucosamine mutase, EC 5.4.2.10
   D-Glucosamine 1-phosphate => D-Glucosamine 6-phosphate  (cytoplasm)
   Genes: NCER_100272-t26_1-p1

6. Glutamine-fructose-6-phosphate transaminase, EC 2.6.1.16
   D-Fructose 6-phosphate + L-Glutamine => D-Glucosamine 6-phosphate + L-Glutamate  (cytoplasm)
   Genes: NCER_100735-t26_1-p1

7. Fatty-acid-CoA ligase (dodecanoate transport via vectoral Co-A coupling)
   ATP [cytoplasm] + Coenzyme A [cytoplasm] + Dodecanoate (n-C12:0) [extracellular] + H+ [extracellular] => AMP [cytoplasm] + Dodecanoyl-CoA (n-C12:0CoA) [cytoplasm] + H+ [cytoplasm] + Diphosphate [cytoplasm]
   Genes: NCER_101315-t26_1-p1

8. Fatty-acid-CoA ligase (octanoate transport via vectoral Co-A coupling)
   ATP [cytoplasm] + Coenzyme A [cytoplasm] + H+ [extracellular] + Octanoate (n-C8:0) [extracellular] => AMP [cytoplasm] + H+ [cytoplasm] + Octanoyl-CoA (n-C8:0CoA) [cytoplasm] + Diphosphate [cytoplasm]
   Genes: NCER_101315-t26_1-p1

9. Fatty-acid-CoA ligase (tetradecanoate transport via vectoral Co-A coupling)
   ATP [cytoplasm] + Coenzyme A [cytoplasm] + H+ [extracellular] + Tetradecanoate (n-C14:0) [extracellular] => AMP [cytoplasm] + H+ [cytoplasm] + Diphosphate [cytoplasm] + Tetradecanoyl-CoA (n-C14:0CoA) [cytoplasm]
   Genes: NCER_101315-t26_1-p1

10. Fatty-acid-CoA ligase (tetradecenoate transport via vectoral Co-A coupling)
   ATP [cytoplasm] + Coenzyme A [cytoplasm] + H+ [extracellular] + Tetradecenoate (n-C14:1) [extracellular] => AMP [cytoplasm] + H+ [cytoplasm] + Diphosphate [cytoplasm] + Tetradecenoyl-CoA (n-C14:1CoA) [cytoplasm]
   Genes: NCER_101315-t26_1-p1

11. Fatty-acid-CoA ligase (hexadecanoate transport via vectoral Co-A coupling)
   ATP [cytoplasm] + Coenzyme A [cytoplasm] + H+ [extracellular] + Hexadecanoate (n-C16:0) [extracellular] => AMP [cytoplasm] + H+ [cytoplasm] + Palmitoyl-CoA (n-C16:0CoA) [cytoplasm] + Diphosphate [cytoplasm]
   Genes: NCER_101315-t26_1-p1

12. Fatty-acid-CoA ligase (octadecenoate transport via vectoral Co-A coupling)
   ATP [cytoplasm] + Coenzyme A [cytoplasm] + H+ [extracellular] + Octadecenoate (n-C18:1) [extracellular] => AMP [cytoplasm] + H+ [cytoplasm] + Octadecenoyl-CoA (n-C18:1CoA) [cytoplasm] + Diphosphate [cytoplasm]
   Genes: NCER_101315-t26_1-p1

13. Fatty-acid-CoA ligase (hexanoate transport via vectoral Co-A coupling)
   ATP [cytoplasm] + Coenzyme A [cytoplasm] + H+ [extracellular] + Hexanoate (n-C6:0) [extracellular] => AMP [cytoplasm] + H+ [cytoplasm] + Hexanoyl-CoA (n-C6:0CoA) [cytoplasm] + Diphosphate [cytoplasm]
   Genes: NCER_101315-t26_1-p1

14. Fatty-acid-CoA ligase (decanoate transport via vectoral Co-A coupling)
   ATP [cytoplasm] + Coenzyme A [cytoplasm] + Decanoate (n-C10:0) [extracellular] + H+ [extracellular] => AMP [cytoplasm] + Decanoyl-CoA (n-C10:0CoA) [cytoplasm] + H+ [cytoplasm] + Diphosphate [cytoplasm]
   Genes: NCER_101315-t26_1-p1

15. Fatty-acid-CoA ligase (hexadecenoate transport via vectoral Co-A coupling)
   ATP [cytoplasm] + Coenzyme A [cytoplasm] + H+ [extracellular] + Hexadecenoate (n-C16:1) [extracellular] => AMP [cytoplasm] + H+ [cytoplasm] + Hexadecenoyl-CoA (n-C16:1CoA) [cytoplasm] + Diphosphate [cytoplasm]
   Genes: NCER_101315-t26_1-p1

16. Fatty-acid-CoA ligase (octadecanoate transport via vectoral Co-A coupling)
   ATP [cytoplasm] + Coenzyme A [cytoplasm] + H+ [extracellular] + Octadecanoate (n-C18:0) [extracellular] => AMP [cytoplasm] + H+ [cytoplasm] + Diphosphate [cytoplasm] + Stearoyl-CoA (n-C18:0CoA) [cytoplasm]
   Genes: NCER_101315-t26_1-p1

Genes: NCER_100660-t26_1-p1, NCER_100663-t26_1-p1, NCER_100272-t26_1-p1, NCER_100956-t26_1-p1, NCER_100735-t26_1-p1, NCER_101315-t26_1-p1